Glutathione metabolism in Parabacteroides gordonii (metagenomic species pangenome msp_0098)
Subsystem of Gut microbiome atlas model msp_0098, a genome-scale metabolic model of Parabacteroides gordonii (metagenomic species pangenome msp_0098). It holds 7 reactions.
The model file names no subsystems; reactions are grouped by the subsystem or pathway that their identifiers have in BiGG, VMH, KEGG or MetaCyc, so a group may be only a fragment of its pathway.

1. Isocitrate:NADP+ oxidoreductase (decarboxylating) (rxn00198), EC 1.1.1.42
   NADP + Isocitrate -> NADPH + CO2 + 2-Oxoglutarate  (cytosol)

2. glutathione:NADP+ oxidoreductase (rxn00086), EC 1.6.4.2, 1.8.1.7
   NADPH + H+ + Oxidized glutathione -> NADP + 2 GSH  (cytosol)

3. Glutathione:hydrogen-peroxide oxidoreductase (rxn00205), EC 1.11.1.9
   H2O2 + 2 GSH -> 2 H2O + Oxidized glutathione  (cytosol)

4. glutathione hydralase (periplasmic) (rxn00350), EC 2.3.2.2, 3.4.11.4
   H2O + GSH <-> L-Glutamate + Cys-Gly  (cytosol)

5. membrane alanyl aminopeptidase (rxn00650), EC 3.4.11.2, 3.4.11.1, 3.4.11.23, 3.4.13.3
   H2O + Cys-Gly <-> Glycine + L-Cysteine  (cytosol)

6. 2'-deoxyribonucleoside-diphosphate:tryparedoxin-disulfide (rxn12053), EC 1.17.4.1
   H2O + 2'-Deoxyribonucleoside diphosphate + Tryparedoxin disulfide -> 2 H+ + Ribonucleoside diphosphate + Tryparedoxin  (cytosol)

7. 2'-deoxyribonucleoside-diphosphate:trypanothione-disulfide (rxn12054), EC 1.17.4.1
   TSH + Ribonucleoside diphosphate -> H2O + TSST + 2'-Deoxyribonucleoside diphosphate  (cytosol)